One subsystem of Gut microbiome atlas model msp_0206, a genome-scale metabolic model of Butyrivibrio crossotus (metagenomic species pangenome msp_0206): 9 reactions.
The model file names no subsystems; reactions are grouped by the subsystem or pathway that their identifiers have in BiGG, VMH, KEGG or MetaCyc, so a group may be only a fragment of its pathway.

1. 1-(5-Phospho-D-ribosyl)-ATP:pyrophosphate phosphoribosyl-transferase, EC 2.4.2.17
   ATP + PRPP → PPi + Phosphoribosyl-ATP  (cytosol)

2. L-Histidine:beta-alanine ligase (AMP-forming), EC 6.3.2.11
   ATP + beta-Alanine + L-Histidine → PPi + AMP + Carnosine  (cytosol)

3. L-Histidinol-phosphate phosphohydrolase, EC 3.1.3.15
   H2O + L-histidinol-phosphate → Phosphate + H+ + L-Histidinol  (cytosol)

4. 5-Amino-2-oxopentanoate:2-oxoglutarate aminotransferase, EC 2.6.1.9
   2-Oxoglutarate + L-histidinol-phosphate ⇌ L-Glutamate + imidazole acetol-phosphate  (cytosol)

5. N(pai)-Methyl-L-histidine:beta-alanine ligase (AMP-forming), EC 3.4.13.20, 6.3.2.11
   ATP + beta-Alanine + 1-Methylhistidine → PPi + AMP + Anserine  (cytosol)

6. Imidazole acetaldehyde:NAD+ oxidoreductase, EC 1.2.1.3
   H2O + NAD + Imidazole acetaldehyde → NADH + 2 H+ + 4-Imidazoleacetate  (cytosol)

7. N-(5'-Phospho-D-ribosylformimino)-5-amino-1-, EC 5.3.1.16
   phosphoribosylformiminoaicar-phosphate ⇌ phosphoribulosylformimino-AICAR-phosphate  (cytosol)

8. Imidazole-glycerol-3-phosphate synthase, EC 2.4.2.-, 4.1.3.-, 4.3.2.10
   L-Glutamine + phosphoribulosylformimino-AICAR-phosphate → L-Glutamate + H+ + D-erythro-imidazol-glycerol-phosphate + AICAR  (cytosol)

9. D-erythro-1-(Imidazol-4-yl)glycerol 3-phosphate hydro-lyase, EC 4.2.1.19
   D-erythro-imidazol-glycerol-phosphate → H2O + imidazole acetol-phosphate  (cytosol)

Subsystem: Histidine metabolism